TCA cycle V (2-oxoglutarate:ferredoxin oxidoreductase) in Bacteroides fragilis YCH46
Subsystem of Generated by homology with MetaCyc database (JunGeng/Microbiota-D3), a genome-scale metabolic model of Bacteroides fragilis YCH46. It holds 6 reactions and 10 genes.

1. fumarase;fumarate hydratase;fumarase C;fumarase A;fumarase B (FUMHYDR-RXN), EC 4.2.1.2
   (S)-malate <-> fumarate + H2O  (system)
   Genes: YP_097958.1

2. 2-oxoglutarate synthase;2-oxoglutarate:acceptor oxidoreductase;2-oxoglutarate:ferredoxin oxidoreductase (2-OXOGLUTARATE-SYNTHASE-RXN), EC 1.2.7.3
   2-oxoglutarate + CoA + 2 Oxidized-ferredoxins <-> CO2 + H+ + 2 Reduced-ferredoxins + succinyl-CoA  (system)
   Genes: YP_098928.1 or YP_098930.1 or YP_101711.1 or YP_101712.1

3. succinyl-CoA synthetase (ADP-forming);succinate-CoA ligase;Succinyl-CoA ligase;succinyl-CoA ligase (SUCCCOASYN-RXN), EC 6.2.1.5
   ATP + CoA + succinate <-> ADP + phosphate + succinyl-CoA  (system)
   Genes: YP_099537.1 or YP_099538.1

4. malate dehydrogenase;malate dehydrogenase (NAD-linked);malate dehydrogenase (NAD) (MALATE-DEH-RXN), EC 1.1.1.37
   (S)-malate + NAD+ <-> NADH + oxaloacetate + H+  (system)
   Genes: YP_101254.1

5. citrate synthase (CITSYN-RXN), EC 2.3.3.16, 2.3.3.1
   acetyl-CoA + oxaloacetate + H2O -> citrate + CoA + H+  (system)
   Genes: YP_101029.3

6. citrate hydro-lyase;citrate dehydratase;citrate hydro-lyase (cis-aconitate-forming);aconitase;aconitate hydratase;Cytoplasmic aconitate hydratase (ACONITATEDEHYDR-RXN)
   citrate <-> cis-aconitate + H2O  (system)
   Genes: YP_101031.1

Genes: YP_097958.1, YP_101029.3, YP_101031.1, YP_098928.1, YP_098930.1, YP_101711.1, YP_101712.1, YP_099537.1, YP_099538.1, YP_101254.1